Heme synthesis in Escherichia coli 2733950
Subsystem of AGORA2 Escherichia coli 2733950, a genome-scale metabolic model of Escherichia coli 2733950, version 2.01. It holds 9 reactions and 10 genes.

1. Ferrochelatase, Cytosol
   Fe2+ + Protoporphyrin => 2 H+ + Protoheme  (cytosol)
   Genes: EC2733950_RS04245

2. Heme O synthase, EC 2.5.1.-
   Farnesyl diphosphate + H2O + Protoheme => Heme O + Diphosphate  (cytosol)
   Genes: EC2733950_RS04005

3. glutamate-1-semialdehyde aminotransferase, EC 5.4.3.8
   L-Glutamate 1-semialdehyde <=> 5-Amino-4-oxopentanoate  (cytosol)
   Genes: EC2733950_RS02715

4. Porphobilinogen Synthase, EC 4.2.1.24
   2 5-Amino-4-oxopentanoate => 2 H2O + H+ + Porphobilinogen  (cytosol)
   Genes: EC2733950_RS03690

5. Hydroxymethylbilane Synthase, EC 2.5.1.61, 4.3.1.8
   H2O + 4 Porphobilinogen => Hydroxymethylbilane + 4 Ammonium  (cytosol)
   Genes: EC2733950_RS22355

6. Uroporphyrinogen-Iii Synthase, EC 4.2.1.75
   Hydroxymethylbilane => H2O + Uroporphyrinogen III  (cytosol)
   Genes: EC2733950_RS22350 or (WP_001505720.1 or EC2733950_RS03520)

7. Uroporphyrinogen Decarboxylase (Uroporphyrinogen Iii), EC 4.1.1.37
   4 H+ + Uroporphyrinogen III => 4 CO2 + Coproporphyrinogen III  (cytosol)
   Genes: EC2733950_RS23405

8. Coproporphyrinogen Oxidase (O2 Required), EC 1.3.3.3
   Coproporphyrinogen III + 2 H+ + O2 => 2 CO2 + 2 H2O + Protoporphyrinogen IX  (cytosol)
   Genes: EC2733950_RS14770

9. uroporphyrinogen decarboxylase (uroporphyrinogen I), EC 4.1.1.37
   UroporphyrinogenI + 4 H+ => 4 CO2 + Coproporphyrinogen I  (cytosol)
   Genes: EC2733950_RS23405

Genes: EC2733950_RS14770, EC2733950_RS04245, EC2733950_RS02715, EC2733950_RS04005, EC2733950_RS22355, EC2733950_RS03690, EC2733950_RS22350, WP_001505720.1, EC2733950_RS03520, EC2733950_RS23405